One subsystem of test (arendma/Crekapp), a genome-scale metabolic model of an organism or community that the file does not name: 51 reactions and 20 genes.

- (R)-2,3-Dihydroxy-3-methylpentanoate + 1.1111e-05 prot_A8IX80 -> (S)-3-Methyl-2-oxopentanoate + H2O in the cytosol. dihydroxy-acid dehydratase (No1), encoded by A8IX80.
- (S)-3-Methyl-2-oxopentanoate + L-Glutamate -> 2-Oxoglutarate + L-Isoleucine in the cytosol. branched-chain-amino-acid transaminase (EC 2.6.1.42), encoded by A0A2K3DBN8.
- 2-Oxoglutarate + L-Leucine -> 4-Methyl-2-oxopentanoate + L-Glutamate in the cytosol. branched-chain-amino-acid transaminase, glutamate forming (EC 2.6.1.42), encoded by A0A2K3DBN8.
- 4-Methyl-2-oxopentanoate + L-Glutamate -> 2-Oxoglutarate + L-Leucine in the cytosol. branched-chain-amino-acid transaminase, glutamate forming (reversible) (EC 2.6.1.42), encoded by A0A2K3DBN8.
- 2-Oxoglutarate + L-Valine -> 3-Methyl-2-oxobutanoate + L-Glutamate in the cytosol. branched-chain-amino-acid transaminase, valine forming (EC 2.6.1.42), encoded by A0A2K3DBN8.
- 3-Methyl-2-oxobutanoate + Acetyl-CoA + H2O -> 3-Carboxy-3-hydroxy-4-methylpentanoate + CoA + H+ in the cytosol. 2-isopropylmalate synthase (EC 2.3.3.13), encoded by A0A2K3DMI3.
- 3-Carboxy-3-hydroxy-4-methylpentanoate + 3.4875e-09 prot_A8HYG8 + 3.4875e-09 prot_A8JG03 -> 2-Isopropylmaleate + H2O in the cytosol. 3-isopropylmalate dehydratase (No1), encoded by A8JG03 and A8HYG8.
- 2-Isopropylmaleate + H2O + 3.4875e-09 prot_A8HYG8 + 3.4875e-09 prot_A8JG03 -> 3-Carboxy-2-hydroxy-4-methylpentanoate in the cytosol. 3-isopropylmalate dehydratase, 3-Carboxy-2-hydroxy-4-methylpentanoate forming (No1), encoded by A8JG03 and A8HYG8.
- 3-Carboxy-2-hydroxy-4-methylpentanoate + NAD+ + 3.0694e-05 prot_A8I7N8 -> 3-Carboxy-4-methyl-2-oxopentanoate + H+ + NADH in the cytosol. 3-isopropylmalate dehydrogenase (No1), encoded by A8I7N8.
- 3-Carboxy-4-methyl-2-oxopentanoate + H+ -> 4-Methyl-2-oxopentanoate + CO2 in the cytosol. 4-Methyl-2-oxopentanoate conversion, no gene assigned.
- 3-Carboxy-2-hydroxy-4-methylpentanoate + 3.4875e-09 prot_A8HYG8 + 3.4875e-09 prot_A8JG03 -> 2-Isopropylmaleate + H2O in the cytosol. 3-isopropylmalate dehydratase, 3-Carboxy-2-hydroxy-4-methylpentanoate forming (reversible) (No1), encoded by A8JG03 and A8HYG8.
- 2-Isopropylmaleate + H2O + 3.4875e-09 prot_A8HYG8 + 3.4875e-09 prot_A8JG03 -> 3-Carboxy-3-hydroxy-4-methylpentanoate in the cytosol. 3-isopropylmalate dehydratase (reversible) (No1), encoded by A8JG03 and A8HYG8.
- 2-Oxoglutarate + L-Isoleucine -> (S)-3-Methyl-2-oxopentanoate + L-Glutamate in the cytosol. branched-chain-amino-acid transaminase (reversible) (EC 2.6.1.42), encoded by A0A2K3DBN8.
- ATP + L-Leucine + tRNA(Leu) -> pmet_LEUTL in the cytosol. leucine---tRNA ligase (arm), encoded by A0A2K3D070 or A0A2K3DQF5.
- pmet_LEUTL + 0.00010288 prot_A0A2K3D070 -> AMP + H+ + L-Leucyl-tRNA(Leu) + Diphosphate in the cytosol. leucine---tRNA ligase (No1), encoded by A0A2K3D070.
- H2O + L-Leucyl-tRNA(Leu) -> pmet_LEUTAH in the cytosol. leucine-tRNA aminoacylhydrolase (arm), encoded by A0A2K3CS54 or A0A2K3E085.
- 0.00021368 prot_A0A2K3CS54 + pmet_LEUTAH -> L-Leucine + tRNA(Leu) in the cytosol. leucine-tRNA aminoacylhydrolase (No1), encoded by A0A2K3CS54.
- 0.00021368 prot_A0A2K3E085 + pmet_LEUTAH -> L-Leucine + tRNA(Leu) in the cytosol. leucine-tRNA aminoacylhydrolase (No2), encoded by A0A2K3E085.
- pmet_LEUTL + 0.00010288 prot_A0A2K3DQF5 -> AMP + H+ + L-Leucyl-tRNA(Leu) + Diphosphate in the cytosol. leucine---tRNA ligase (No2), encoded by A0A2K3DQF5.
- ATP + L-Isoleucine + tRNA(Ile) -> pmet_ILETL in the cytosol. isoleucine---tRNA ligase (arm), encoded by A8J9F3 or A0A2K3CSW2.
- pmet_ILETL + 3.4549e-06 prot_A8J9F3 -> AMP + H+ + L-Isoleucyl-tRNA(Ile) + Diphosphate in the cytosol. isoleucine---tRNA ligase (No1), encoded by A8J9F3.
- H2O + L-Isoleucyl-tRNA(Ile) -> pmet_ILETAH in the cytosol. isoleucine-tRNA aminoacylhydrolase (arm), encoded by A0A2K3CS54 or A0A2K3E085.
- 0.00021368 prot_A0A2K3CS54 + pmet_ILETAH -> L-Isoleucine + tRNA(Ile) in the cytosol. isoleucine-tRNA aminoacylhydrolase (No1), encoded by A0A2K3CS54.
- 0.00021368 prot_A0A2K3E085 + pmet_ILETAH -> L-Isoleucine + tRNA(Ile) in the cytosol. isoleucine-tRNA aminoacylhydrolase (No2), encoded by A0A2K3E085.
- pmet_ILETL + 3.4549e-06 prot_A0A2K3CSW2 -> AMP + H+ + L-Isoleucyl-tRNA(Ile) + Diphosphate in the cytosol. isoleucine---tRNA ligase (No2), encoded by A0A2K3CSW2.
- (R)-2,3-Dihydroxy-3-methylbutanoate + 1.1111e-05 prot_A8IX80 -> 3-Methyl-2-oxobutanoate + H2O in the cytosol. dihydroxy-acid dehydratase, 3-Methyl-2-oxobutanoate  (No1), encoded by A8IX80.
- L-Threonine [chloroplast] + 9.6787e-07 prot_A0A2K3DZY2 [cytosol] -> 2-Oxobutanoate [chloroplast] + Ammonium [chloroplast]. threonine ammonia-lyase (No1), encoded by A0A2K3DZY2.
- 2-(alpha-Hydroxyethyl)thiamine diphosphate [chloroplast] + 2-Oxobutanoate [chloroplast] + 8.4175e-05 prot_A0A2K3E8D8 [cytosol] + 8.4175e-05 prot_O22547 [cytosol] -> (S)-2-Aceto-2-hydroxybutanoate [chloroplast] + Thiamine diphosphate [chloroplast]. acetolactate synthase, 2-Aceto-2-hydroxybutanoate forming (No1), encoded by A0A2K3E8D8 and O22547.
- (S)-2-Aceto-2-hydroxybutanoate [chloroplast] + 6.1728e-05 prot_A8IAT4 [cytosol] -> (R)-3-Hydroxy-3-methyl-2-oxopentanoate [chloroplast]. ketol-acid reductoisomerase (No1), encoded by A8IAT4.
- (R)-3-Hydroxy-3-methyl-2-oxopentanoate [chloroplast] + H+ [chloroplast] + NADPH [chloroplast] + 6.1728e-05 prot_A8IAT4 [cytosol] -> (R)-2,3-Dihydroxy-3-methylpentanoate [chloroplast] + NADP+ [chloroplast]. ketol-acid reductoisomerase, (R)-2,3-Dihydroxy-3-methylpentanoate forming (No1), encoded by A8IAT4.
- (R)-2,3-Dihydroxy-3-methylpentanoate [chloroplast] + 1.1111e-05 prot_A8IX80 [cytosol] -> (S)-3-Methyl-2-oxopentanoate [chloroplast] + H2O [chloroplast]. dihydroxy-acid dehydratase, chloroplast (No1), encoded by A8IX80.
- (S)-3-Methyl-2-oxopentanoate + L-Glutamate -> 2-Oxoglutarate + L-Isoleucine in the chloroplast. branched-chain-amino-acid transaminase, chloroplast (EC 2.6.1.42), encoded by A0A2K3DBN8 or A0A2K3E0J2.
- 2-Oxoglutarate + L-Leucine -> 4-Methyl-2-oxopentanoate + L-Glutamate in the chloroplast. branched-chain-amino-acid transaminase, glutamate forming, chloroplast (EC 2.6.1.42), encoded by A0A2K3DBN8 or A0A2K3E0J2.
- 4-Methyl-2-oxopentanoate + L-Glutamate -> 2-Oxoglutarate + L-Leucine in the chloroplast. branched-chain-amino-acid transaminase, glutamate forming, chloroplast (reversible) (EC 2.6.1.42), encoded by A0A2K3DBN8 or A0A2K3E0J2.
- 2-Oxoglutarate + L-Valine -> 3-Methyl-2-oxobutanoate + L-Glutamate in the chloroplast. branched-chain-amino-acid transaminase, valine forming, chloroplast (EC 2.6.1.42), encoded by A0A2K3DBN8 or A0A2K3E0J2.
- 2-Oxoglutarate + L-Isoleucine -> (S)-3-Methyl-2-oxopentanoate + L-Glutamate in the chloroplast. branched-chain-amino-acid transaminase, chloroplast (reversible) (EC 2.6.1.42), encoded by A0A2K3DBN8 or A0A2K3E0J2.
- (R)-3-Hydroxy-3-methyl-2-oxopentanoate [chloroplast] + 6.1728e-05 prot_A8IAT4 [cytosol] -> (S)-2-Aceto-2-hydroxybutanoate [chloroplast]. ketol-acid reductoisomerase (reversible) (No1), encoded by A8IAT4.
- ATP + tRNA(Val) + L-Valine -> pmet_VALTLh in the chloroplast. valine---tRNA ligase, chloroplast (arm), encoded by A0A2K3D577 or A0A2K3DL88.
- 5.5556e-06 prot_A0A2K3D577 [cytosol] + pmet_VALTLh [chloroplast] -> AMP [chloroplast] + H+ [chloroplast] + Diphosphate [chloroplast] + L-Valyl-tRNA(Val) [chloroplast]. valine---tRNA ligase, chloroplast (No1), encoded by A0A2K3D577.
- 5.5556e-06 prot_A0A2K3DL88 [cytosol] + pmet_VALTLh [chloroplast] -> AMP [chloroplast] + H+ [chloroplast] + Diphosphate [chloroplast] + L-Valyl-tRNA(Val) [chloroplast]. valine---tRNA ligase, chloroplast (No2), encoded by A0A2K3DL88.
- ATP [mitochondria] + L-Isoleucine [mitochondria] + tRNA(Ile) [mitochondria] + 3.4549e-06 prot_A0A2K3CW82 [cytosol] -> AMP [mitochondria] + H+ [mitochondria] + L-Isoleucyl-tRNA(Ile) [mitochondria] + Diphosphate [mitochondria]. isoleucine---tRNA ligase (No1), encoded by A0A2K3CW82.
- (S)-2-Acetolactate [chloroplast] + 0.00019841 prot_A8IAT4 [cytosol] -> 3-Hydroxy-3-methyl-2-oxobutanoic acid [chloroplast]. ketol-acid reductoisomerase,  3-Hydroxy-3-methyl-2-oxobutanoic acid forming (No1), encoded by A8IAT4.
- 3-Hydroxy-3-methyl-2-oxobutanoic acid [chloroplast] + H+ [chloroplast] + NADPH [chloroplast] + 6.1728e-05 prot_A8IAT4 [cytosol] -> (R)-2,3-Dihydroxy-3-methylbutanoate [chloroplast] + NADP+ [chloroplast]. ketol-acid reductoisomerase, (R)-2,3-Dihydroxy-3-methylbutanoate forming (No1), encoded by A8IAT4.
- (R)-2,3-Dihydroxy-3-methylbutanoate [chloroplast] + 1.1111e-05 prot_A8IX80 [cytosol] -> 3-Methyl-2-oxobutanoate [chloroplast] + H2O [chloroplast]. dihydroxy-acid dehydratase, 3-Methyl-2-oxobutanoate, chloroplast (No1), encoded by A8IX80.
- 3-Hydroxy-3-methyl-2-oxobutanoic acid [chloroplast] + 6.1728e-05 prot_A8IAT4 [cytosol] -> (S)-2-Acetolactate [chloroplast]. ketol-acid reductoisomerase,  3-Hydroxy-3-methyl-2-oxobutanoic acid forming (reversible) (No1), encoded by A8IAT4.
- ATP + tRNA(Val) + L-Valine -> pmet_VALTL in the cytosol. valine---tRNA ligase (arm), encoded by A0A2K3D577 or A0A2K3DL88.
- pmet_VALTL + 5.5556e-06 prot_A0A2K3D577 -> AMP + H+ + Diphosphate + L-Valyl-tRNA(Val) in the cytosol. valine---tRNA ligase (No1), encoded by A0A2K3D577.
- H2O + L-Valyl-tRNA(Val) -> pmet_VALTAH in the cytosol. Valine-tRNA aminoacylhydrolase (arm), encoded by A0A2K3CS54 or A0A2K3E085.
- 0.00021368 prot_A0A2K3CS54 + pmet_VALTAH -> tRNA(Val) + L-Valine in the cytosol. Valine-tRNA aminoacylhydrolase (No1), encoded by A0A2K3CS54.
- 0.00021368 prot_A0A2K3E085 + pmet_VALTAH -> tRNA(Val) + L-Valine in the cytosol. Valine-tRNA aminoacylhydrolase (No2), encoded by A0A2K3E085.
- pmet_VALTL + 5.5556e-06 prot_A0A2K3DL88 -> AMP + H+ + Diphosphate + L-Valyl-tRNA(Val) in the cytosol. valine---tRNA ligase (No2), encoded by A0A2K3DL88.

Genes: A0A2K3DMI3, A0A2K3DBN8, A0A2K3E0J2, A8JG03, A8HYG8, A8IAT4, A0A2K3E8D8, O22547, A8IX80, A8J9F3, A0A2K3CSW2, A8I7N8, A0A2K3D070, A0A2K3DQF5, A0A2K3DZY2, A0A2K3D577, A0A2K3DL88, A0A2K3CW82, A0A2K3CS54, A0A2K3E085

Subsystem: Valine, leucine and isoleucine biosynthesis